peptidoglycan recycling II in an organism or community that the file does not name
Subsystem of GCA_000011065.1 (dienerlab/2026_strain_course), a genome-scale metabolic model of an organism or community that the file does not name. It holds 8 reactions and 13 genes.

1. chitobiose N-acetylglucosaminohydrolase, EC 3.2.1.52
   H2O + Chitobiose → 2 N-Acetyl-D-glucosamine  (cytosol)
   Genes: AE015928_1_1083 or AE015928_1_1662 or AE015928_1_1668 or AE015928_1_2516 or AE015928_1_3256 or AE015928_1_3691 or AE015928_1_3971 or AE015928_1_4451 or AE015928_1_4506 or AE015928_1_467 or AE015928_1_468 or AE015928_1_4799 or AE015928_1_514

2. beta-D-Galactosyl-1,4-beta-D-glucosylceramide N-acetylhexosaminohydrolase, EC 3.2.1.52
   H2O + GA2 → LacCer + N-Acetyl-D-chondrosamine  (cytosol)
   Genes: AE015928_1_1083 or AE015928_1_1662 or AE015928_1_1668 or AE015928_1_2516 or AE015928_1_3256 or AE015928_1_3691 or AE015928_1_3971 or AE015928_1_4451 or AE015928_1_4506 or AE015928_1_467 or AE015928_1_468 or AE015928_1_4799 or AE015928_1_514

3. Trihexosylceramide N-acetylhexosaminohydrolase, EC 3.2.1.52
   H2O + Globoside → N-Acetyl-D-chondrosamine + Trihexosylceramide  (cytosol)
   Genes: AE015928_1_1083 or AE015928_1_1662 or AE015928_1_1668 or AE015928_1_2516 or AE015928_1_3256 or AE015928_1_3691 or AE015928_1_3971 or AE015928_1_4451 or AE015928_1_4506 or AE015928_1_467 or AE015928_1_468 or AE015928_1_4799 or AE015928_1_514

4. N-Acetyl-D-galactosaminyl-(N-acetylneuraminyl)-D-galactosyl-D- glucosylceramide N-acetylhexosaminohydrolase, EC 3.2.1.52
   H2O + GM2 → N-Acetyl-D-chondrosamine + GM3  (cytosol)
   Genes: AE015928_1_1083 or AE015928_1_1662 or AE015928_1_1668 or AE015928_1_2516 or AE015928_1_3256 or AE015928_1_3691 or AE015928_1_3971 or AE015928_1_4451 or AE015928_1_4506 or AE015928_1_467 or AE015928_1_468 or AE015928_1_4799 or AE015928_1_514

5. chitobiose N-acetylglucosaminohydrolase, EC 3.2.1.52
   H2O + Chitobiose → 2 N-Acetyl-beta-D-glucosamine  (cytosol)
   Genes: AE015928_1_1083 or AE015928_1_1662 or AE015928_1_1668 or AE015928_1_2516 or AE015928_1_3256 or AE015928_1_3691 or AE015928_1_3971 or AE015928_1_4451 or AE015928_1_4506 or AE015928_1_467 or AE015928_1_468 or AE015928_1_4799 or AE015928_1_514

6. beta-D-Galactosyl-1,4-beta-D-glucosylceramide N-acetylhexosaminohydrolase, EC 3.2.1.52
   H2O + GA2 → LacCer + N-Acetyl-beta-D-galactosamine  (cytosol)
   Genes: AE015928_1_1083 or AE015928_1_1662 or AE015928_1_1668 or AE015928_1_2516 or AE015928_1_3256 or AE015928_1_3691 or AE015928_1_3971 or AE015928_1_4451 or AE015928_1_4506 or AE015928_1_467 or AE015928_1_468 or AE015928_1_4799 or AE015928_1_514

7. Trihexosylceramide N-acetylhexosaminohydrolase, EC 3.2.1.52
   H2O + Globoside → Trihexosylceramide + N-Acetyl-beta-D-galactosamine  (cytosol)
   Genes: AE015928_1_1083 or AE015928_1_1662 or AE015928_1_1668 or AE015928_1_2516 or AE015928_1_3256 or AE015928_1_3691 or AE015928_1_3971 or AE015928_1_4451 or AE015928_1_4506 or AE015928_1_467 or AE015928_1_468 or AE015928_1_4799 or AE015928_1_514

8. N-Acetyl-D-galactosaminyl-(N-acetylneuraminyl)-D-galactosyl-D- glucosylceramide N-acetylhexosaminohydrolase, EC 3.2.1.52
   H2O + GM2 → GM3 + N-Acetyl-beta-D-galactosamine  (cytosol)
   Genes: AE015928_1_1083 or AE015928_1_1662 or AE015928_1_1668 or AE015928_1_2516 or AE015928_1_3256 or AE015928_1_3691 or AE015928_1_3971 or AE015928_1_4451 or AE015928_1_4506 or AE015928_1_467 or AE015928_1_468 or AE015928_1_4799 or AE015928_1_514